Cardiolipin Biosynthesis CL(20:4(5Z,8Z,11Z,14Z)/20:5(5Z,8Z,11Z,14Z,17Z)/14:0/22:5(7Z,10Z,13Z,16Z,19Z)) (SMP0337798)

Organism: Mus musculus
Category: Metabolite Pathway / Metabolic

Description:
Cardiolipin (CL) is an important component of the inner mitochondrial membrane where it constitutes about 20% of the total lipid composition. It is essential for the optimal function of numerous enzymes that are involved in mitochondrial energy metabolism (Wikipedia). Cardiolipin biosynthesis occurs mainly in the mitochondria, but there also exists an alternative synthesis route for CDP-diacylglycerol that takes place in the endoplasmic reticulum. This second route may supplement this pathway. All membrane-localized enzymes are coloured dark green in the image. First, dihydroxyacetone phosphate (or glycerone phosphate) from glycolysis is used by the cytosolic enzyme glycerol-3-phosphate dehydrogenase [NAD(+)] to synthesize sn-glycerol 3-phosphate. Second, the mitochondrial outer membrane enzyme glycerol-3-phosphate acyltransferase esterifies an acyl-group to the sn-1 position of sn-glycerol 3-phosphate to form 1-acyl-sn-glycerol 3-phosphate (lysophosphatidic acid or LPA). Third, the enzyme 1-acyl-sn-glycerol-3-phosphate acyltransferase converts LPA into phosphatidic acid (PA or 1,2-diacyl-sn-glycerol 3-phosphate) by esterifying an acyl-group to the sn-2 position of the glycerol backbone. PA is then transferred to the inner mitochondrial membrane to continue cardiolipin synthesis. Fourth, magnesium-dependent phosphatidate cytidylyltransferase catalyzes the conversion of PA into CDP-diacylglycerol. Fifth, CDP-diacylglycerol--glycerol-3-phosphate 3-phosphatidyltransferase synthesizes phosphatidylglycerophosphate (PGP). Sixth, phosphatidylglycerophosphatase and protein-tyrosine phosphatase dephosphorylates PGP to form phosphatidylglycerol (PG). Last, cardiolipin synthase catalyzes the synthesis of cardiolipin by transferring a phosphatidyl group from a second CDP-diacylglycerol to PG. It requires a divalent metal cation cofactor.

References:
PMID 3027100, PMID 3755721, PMID 3015943, PMID 1721057, PMID 16682971, PMID 16141072